KBase model GCF_000284155.1: Citrate cycle (TCA cycle)
Organism: Rickettsia australis str. Cutlack
11 reactions and 9 genes.
The model file names no subsystems; reactions are grouped by the subsystem or pathway that their identifiers have in BiGG, VMH, KEGG or MetaCyc, so a group may be only a fragment of its pathway.

reaction | equation | compartment | EC | gene rule | PMID
rxn00248_c0: (S)-malate:NAD+ oxidoreductase | NAD + L-Malate ⇌ NADH + Oxaloacetate + H+ | cytosol | 1.1.1.299, 1.1.1.37 | MC5_RS04840 | -
rxn00256_c0: acetyl-CoA:oxaloacetate C-acetyltransferase (thioester-hydrolysing) | H2O + Acetyl-CoA + Oxaloacetate → CoA + H+ + Citrate | cytosol | 2.3.3.1, 2.3.3.16, 2.3.3.3 | MC5_RS01180 | -
rxn00974_c0: citrate hydro-lyase (cis-aconitate-forming) | Citrate ⇌ H2O + cis-Aconitate | cytosol | 4.2.1.3, 4.2.1.4 | MC5_RS01570 | -
rxn01388_c0: isocitrate hydro-lyase (cis-aconitate-forming) | Isocitrate ⇌ H2O + cis-Aconitate | cytosol | 4.2.1.3 | MC5_RS01570 | -
rxn00285_c0: Succinate:CoA ligase (ADP-forming) | ATP + CoA + Succinate ⇌ ADP + Phosphate + Succinyl-CoA | cytosol | 6.2.1.5 | MC5_RS04445 and MC5_RS04450 | -
rxn01872_c0: succinyl-CoA:enzyme N6-(dihydrolipoyl)lysine S-succinyltransferase | Succinyl-CoA + Dihydrolipoamide ⇌ CoA + S-Succinyldihydrolipoamide | cytosol | 2.3.1.61 | MC5_RS06290 | -
rxn02376_c0: 3-Carboxy-1-hydroxypropyl-ThPP:lipoamde | Lipoamide + 3-Carboxy-1-hydroxypropyl-ThPP ⇌ TPP + S-Succinyldihydrolipoamide | cytosol | 1.2.4.2 | MC5_RS06285 | -
rxn00441_c0: 2-Oxoglutarate:Thiamin diphosphate 2-oxidoreductase(decarboxylating | 2-Oxoglutarate + TPP + H+ → CO2 + 3-Carboxy-1-hydroxypropyl-ThPP | cytosol | 1.2.4.2 | MC5_RS06285 | -
rxn00799_c0: (S)-malate hydro-lyase (fumarate-forming) | L-Malate ⇌ H2O + Fumarate | cytosol | 4.2.1.2 | MC5_RS02535 | -
rxn01387_c0: Isocitrate:NADP+ oxidoreductase (decarboxylating) | NADP + Isocitrate ⇌ NADPH + H+ + Oxalosuccinate | cytosol | 1.1.1.42 | MC5_RS05645 | -
rxn00199_c0: oxalosuccinate carboxy-lyase (2-oxoglutarate-forming) | H+ + Oxalosuccinate → CO2 + 2-Oxoglutarate | cytosol | 1.1.1.42, 4.1.1.- | MC5_RS05645 | -

Genes: MC5_RS05645, MC5_RS06285, MC5_RS06290, MC5_RS04840, MC5_RS04445, MC5_RS04450, MC5_RS02535, MC5_RS01570, MC5_RS01180